# Cardiolipin Biosynthesis CL(a-13:0/i-13:0/i-22:0/i-21:0) (SMP0045878, PW046784)

Organism: Homo sapiens
Category: Disease

## Summary
Cardiolipin (CL) is an important component of the inner mitochondrial membrane where it constitutes about 20% of the total lipid composition. It is essential for the optimal function of numerous enzymes that are involved in mitochondrial energy metabolism. (Wikipedia) Cardiolipin biosynthesis occurs mainly in the mitochondria, but there also exists an alternative synthesis route for CDP-diacylglycerol that takes place in the endoplasmic reticulum. This second route may supplement this pathway. All membrane-localized enzymes are coloured dark green in the image. First, dihydroxyacetone phosphate (or glycerone phosphate) from glycolysis is used by the cytosolic enzyme glycerol-3-phosphate dehydrogenase [NAD(+)] to synthesize sn-glycerol 3-phosphate. Second, the mitochondrial outer membrane enzyme glycerol-3-phosphate acyltransferase esterifies an acyl-group to the sn-1 position of sn-glycerol 3-phosphate to form 1-acyl-sn-glycerol 3-phosphate (lysophosphatidic acid or LPA). Third, the enzyme 1-acyl-sn-glycerol-3-phosphate acyltransferase converts LPA into phosphatidic acid (PA or 1,2-diacyl-sn-glycerol 3-phosphate) by esterifying an acyl-group to the sn-2 position of the glycerol backbone. PA is then transferred to the inner mitochondrial membrane to continue cardiolipin synthesis. Fourth, magnesium-dependent phosphatidate cytidylyltransferase catalyzes the conversion of PA into CDP-diacylglycerol. Fifth, CDP-diacylglycerol--glycerol-3-phosphate 3-phosphatidyltransferase synthesizes phosphatidylglycerophosphate (PGP). Sixth, phosphatidylglycerophosphatase and protein-tyrosine phosphatase dephosphorylates PGP to form phosphatidylglycerol (PG). Last, cardiolipin synthase catalyzes the synthesis of cardiolipin by transferring a phosphatidyl group from a second CDP-diacylglycerol to PG. It requires a divalent metal cation cofactor. Newly synthesized cardiolipins undergo remodeling, a process carried out by the enzyme tafazzin. A mutated tafazzin gene disrupts this post-synthetic remodeling and causes Barth syndrome (BTHS), an X-linked human disease (PMID: 16973164). BTHS patients seem to lack acyl specificity and consequently, many potential cardiolipin species can exist (PMID: 16226238).

## Steps
1. NADH + Dihydroxyacetone phosphate + Hydrogen Ion => NAD + Glycerol 3-phosphate; catalyst: Glycerol-3-phosphate dehydrogenase [NAD(+)], cytoplasmic (GPD1)
2. Anteisotridecanoyl-CoA + Glycerol 3-phosphate => Coenzyme A + LPA(a-13:0/0:0); catalyst: Glycerol-3-phosphate acyltransferase 1, mitochondrial (GPAM)
3. LPA(a-13:0/0:0) + Isotridecanoyl-CoA => Coenzyme A + PA(a-13:0/i-13:0); catalyst: 1-acyl-sn-glycerol-3-phosphate acyltransferase epsilon (AGPAT5)
4. Cytidine triphosphate + PA(a-13:0/i-13:0) => CDP-DG(a-13:0/i-13:0) + Pyrophosphate; catalyst: Phosphatidate cytidylyltransferase 2 (CDS2); EC 2.7.7.41
5. CDP-DG(a-13:0/i-13:0) + Glycerol 3-phosphate => Cytidine monophosphate + PGP(a-13:0/i-13:0); catalyst: CDP-diacylglycerol--glycerol-3-phosphate 3-phosphatidyltransferase, mitochondrial (PGS1); EC 2.7.8.5
6. PGP(a-13:0/i-13:0) + Water => PG(a-13:0/i-13:0) + Phosphate; catalyst: Phosphatidylglycerophosphatase and protein-tyrosine phosphatase 1 (PTPMT1)
7. PG(a-13:0/i-13:0) + CDP-DG(i-22:0/i-21:0) => Cytidine monophosphate + CL(a-13:0/i-13:0/i-22:0/i-21:0); catalyst: Cardiolipin synthase (CRLS1)

## Linked pathways
Glycolysis via Dihydroxyacetone phosphate

## Proteins
Phosphatidate cytidylyltransferase 2 (CDS2, O95674); Cardiolipin synthase (CRLS1, Q9UJA2); CDP-diacylglycerol--glycerol-3-phosphate 3-phosphatidyltransferase, mitochondrial (PGS1, Q32NB8); Glycerol-3-phosphate acyltransferase 1, mitochondrial (GPAM, Q9HCL2); Glycerol-3-phosphate dehydrogenase [NAD(+)], cytoplasmic (GPD1, P21695); Phosphatidylglycerophosphatase and protein-tyrosine phosphatase 1 (PTPMT1, Q8WUK0); 1-acyl-sn-glycerol-3-phosphate acyltransferase epsilon (AGPAT5, Q9NUQ2)

## Metabolites
Anteisotridecanoyl-CoA; CDP-DG(a-13:0/i-13:0); CDP-DG(i-22:0/i-21:0); CL(a-13:0/i-13:0/i-22:0/i-21:0); Coenzyme A; Cytidine monophosphate; Cytidine triphosphate; Dihydroxyacetone phosphate; Glycerol 3-phosphate; Hydrogen Ion; Isotridecanoyl-CoA; LPA(a-13:0/0:0); NAD; NADH; PA(a-13:0/i-13:0); PG(a-13:0/i-13:0); PGP(a-13:0/i-13:0); Phosphate; Pyrophosphate; Water

## References
PMID 16678169, PMID 21173190, PMID 22409430, PMID 18238778, PMID 16460752, PMID 24549054, PMID 7772607, PMID 14702039, PMID 17974005